SR_BR (itsamit/BovineGut): Reactions with no subsystem (part 1 of 4)
Organism: an organism or community that the file does not name
655 reactions and 398 genes.

- glycogen(n-1) => in the cytosol. EX_cpd15302_b, no gene assigned. Closed in the default model.
- S-Adenosyl-4-methylthio-2-oxobutanoate => in the cytosol. EX_cpd02701_b, no gene assigned. Closed in the default model.
- Biomass => in the cytosol. EX_cpd11416_b, no gene assigned.
- H+ => in the extracellular space. EX_cpd00067_b, no gene assigned. Closed in the default model.
- Fumarate => in the extracellular space. EX_cpd00106_b, no gene assigned. Closed in the default model.
- Succinate => in the extracellular space. EX_cpd00036_b, no gene assigned.
- L-methionine R-oxide => in the extracellular space. EX_cpd11576_b, no gene assigned. Closed in the default model.
- Pb => in the extracellular space. EX_cpd04097_b, no gene assigned. Closed in the default model.
- PPi <=> in the extracellular space. EX_cpd00012_b, no gene assigned.
- Salicin => in the extracellular space. EX_cpd01030_b, no gene assigned. Closed in the default model.
- L-Proline => in the extracellular space. EX_cpd00129_b, no gene assigned. Closed in the default model.
- Na+ <=> in the extracellular space. EX_cpd00971_b, no gene assigned.
- Cd2+ <=> in the extracellular space. EX_cpd01012_b, no gene assigned.
- Cbl => in the extracellular space. EX_cpd00635_b, no gene assigned. Closed in the default model.
- GLUM => in the extracellular space. EX_cpd00276_b, no gene assigned. Closed in the default model.
- D-Fructose => in the extracellular space. EX_cpd00082_b, no gene assigned. Closed in the default model.
- H2O => in the extracellular space. EX_cpd00001_b, no gene assigned. Closed in the default model.
- L-Glutamate => in the extracellular space. EX_cpd00023_b, no gene assigned. Closed in the default model.
- Cu2+ <=> in the extracellular space. EX_cpd00058_b, no gene assigned.
- L-Arabinose => in the extracellular space. EX_cpd00224_b, no gene assigned. Closed in the default model.
- D-Mannitol => in the extracellular space. EX_cpd00314_b, no gene assigned. Closed in the default model.
- chromate => in the extracellular space. EX_cpd11595_b, no gene assigned. Closed in the default model.
- (R)-3-Hydroxybutanoate => in the extracellular space. EX_cpd00797_b, no gene assigned. Closed in the default model.
- GLCN => in the extracellular space. EX_cpd00222_b, no gene assigned. Closed in the default model.
- NH3 => in the extracellular space. EX_cpd00013_b, no gene assigned. Closed in the default model.
- Maltose => in the extracellular space. EX_cpd00179_b, no gene assigned. Closed in the default model.
- Nicotinamide ribonucleotide => in the extracellular space. EX_cpd00355_b, no gene assigned. Closed in the default model.
- Glycerol => in the extracellular space. EX_cpd00100_b, no gene assigned. Closed in the default model.
- L-Methionine <=> in the extracellular space. EX_cpd00060_b, no gene assigned.
- D-Glucose => in the extracellular space. EX_cpd00027_b, no gene assigned. Closed in the default model.
- Sucrose => in the extracellular space. EX_cpd00076_b, no gene assigned. Closed in the default model.
- Dulcose => in the extracellular space. EX_cpd01171_b, no gene assigned. Closed in the default model.
- PAN => in the extracellular space. EX_cpd00644_b, no gene assigned. Closed in the default model.
- Xylose => in the extracellular space. EX_cpd00154_b, no gene assigned. Closed in the default model.
- D-Methionine => in the extracellular space. EX_cpd00637_b, no gene assigned. Closed in the default model.
- L-Aspartate => in the extracellular space. EX_cpd00041_b, no gene assigned. Closed in the default model.
- N-Acetyl-D-glucosamine => in the extracellular space. EX_cpd00122_b, no gene assigned. Closed in the default model.
- L-Alanine => in the extracellular space. EX_cpd00035_b, no gene assigned. Closed in the default model.
- Ursin => in the extracellular space. EX_cpd03696_b, no gene assigned. Closed in the default model.
- XAN => in the extracellular space. EX_cpd00309_b, no gene assigned. Closed in the default model.
- L-Asparagine => in the extracellular space. EX_cpd00132_b, no gene assigned. Closed in the default model.
- Sorbitol => in the extracellular space. EX_cpd00588_b, no gene assigned. Closed in the default model.
- Vitamin B12r => in the extracellular space. EX_cpd00423_b, no gene assigned. Closed in the default model.
- D-Alanine => in the extracellular space. EX_cpd00117_b, no gene assigned. Closed in the default model.
- Galactose => in the extracellular space. EX_cpd00108_b, no gene assigned. Closed in the default model.
- Mg <=> in the extracellular space. EX_cpd00254_b, no gene assigned.
- L-Malate => in the extracellular space. EX_cpd00130_b, no gene assigned. Closed in the default model.
- D-Mannose => in the extracellular space. EX_cpd00138_b, no gene assigned. Closed in the default model.
- Phosphate => in the extracellular space. EX_cpd00009_b, no gene assigned. Closed in the default model.
- K+ <=> in the extracellular space. EX_cpd00205_b, no gene assigned.
- Zn2+ <=> in the extracellular space. EX_cpd00034_b, no gene assigned.
- L-Tryptophan => in the extracellular space. EX_cpd00065_b, no gene assigned. Closed in the default model.
- Sulfate <=> in the extracellular space. EX_cpd00048_b, no gene assigned.
- fe3 <=> in the extracellular space. EX_cpd10516_b, no gene assigned.
- Co2+ <=> in the extracellular space. EX_cpd00149_b, no gene assigned.
- L-Methionine S-oxide => in the extracellular space. EX_cpd01914_b, no gene assigned. Closed in the default model.
- 2-Oxoglutarate => in the extracellular space. EX_cpd00024_b, no gene assigned. Closed in the default model.
- Hg2+ => in the extracellular space. EX_cpd00531_b, no gene assigned. Closed in the default model.
- TRHL => in the extracellular space. EX_cpd00794_b, no gene assigned. Closed in the default model.
- HYXN => in the extracellular space. EX_cpd00226_b, no gene assigned. Closed in the default model.
- H2S2O3 => in the extracellular space. EX_cpd00268_b, no gene assigned. Closed in the default model.
- L-Tyrosine => in the extracellular space. EX_cpd00069_b, no gene assigned. Closed in the default model.
- BIOT => in the extracellular space. EX_cpd00104_b, no gene assigned. Closed in the default model.
- O2 => in the extracellular space. EX_cpd00007_b, no gene assigned. Closed in the default model.
- Vitamin B12 => in the extracellular space. EX_cpd03424_b, no gene assigned. Closed in the default model.
- Uracil => in the extracellular space. EX_cpd00092_b, no gene assigned. Closed in the default model.
- L-Phenylalanine => in the extracellular space. EX_cpd00066_b, no gene assigned. Closed in the default model.
- CELB => in the extracellular space. EX_cpd00158_b, no gene assigned. Closed in the default model.
- L-Lysine => in the extracellular space. EX_cpd00039_b, no gene assigned. Closed in the default model.
- CO2 <=> in the extracellular space. EX_cpd00011_b, no gene assigned.
- Oxidized glutathione => in the extracellular space. EX_cpd00111_b, no gene assigned. Closed in the default model.
- Mn2+ <=> in the extracellular space. EX_cpd00030_b, no gene assigned.
- TTP => in the extracellular space. EX_cpd00357_b, no gene assigned. Closed in the default model.
- Cl- <=> in the extracellular space. EX_cpd00099_b, no gene assigned.
- ocdca => in the extracellular space. EX_cpd01080_b, no gene assigned. Closed in the default model.
- L-Isoleucine => in the extracellular space. EX_cpd00322_b, no gene assigned. Closed in the default model.
- Heme => in the extracellular space. EX_cpd00028_b, no gene assigned. Closed in the default model.
- Thiamin <=> in the extracellular space. EX_cpd00305_b, no gene assigned.
- Spermidine => in the extracellular space. EX_cpd00264_b, no gene assigned. Closed in the default model.
- Menaquinone 7 => in the extracellular space. EX_cpd11606_b, no gene assigned. Closed in the default model.
- Folate <=> in the extracellular space. EX_cpd00393_b, no gene assigned.
- Myristic acid => in the extracellular space. EX_cpd03847_b, no gene assigned. Closed in the default model.
- Ca2+ <=> in the extracellular space. EX_cpd00063_b, no gene assigned.
- H2O + N-Acyl-L-aspartate <=> L-Aspartate + Carboxylic acid in the c0sr. N-Acyl-L-aspartate amidohydrolase (EC 3.5.1.15), encoded by fig|6666666.1104745.peg.2776 or fig|6666666.1104745.peg.2492 or fig|6666666.1104745.peg.328.
- gly-asp-L + H2O <=> Glycine + L-Aspartate in the c0sr. aminopeptidase (EC 3.4.13.18), encoded by fig|6666666.1104745.peg.1364 or fig|6666666.1104745.peg.2866.
- Gly-Phe + H2O <=> L-Phenylalanine + Glycine in the c0sr. Gly-Phe aminopeptidase (EC 3.4.11.2), encoded by fig|6666666.1104745.peg.1364 or fig|6666666.1104745.peg.2866.
- L-alanylglycine + H2O <=> L-Alanine + Glycine in the c0sr. aminopeptidase (EC 3.4.13.18), encoded by fig|6666666.1104745.peg.1364 or fig|6666666.1104745.peg.2866.
- Gly-Tyr + H2O <=> L-Tyrosine + Glycine in the c0sr. Gly-Try aminopeptidase (EC 3.4.11.2), encoded by fig|6666666.1104745.peg.1364 or fig|6666666.1104745.peg.2866.
- Gly-Gln + H2O <=> Glycine + L-Glutamine in the c0sr. aminopeptidase (EC 3.4.13.18), encoded by fig|6666666.1104745.peg.1364 or fig|6666666.1104745.peg.2866.
- Gly-Cys + H2O <=> Glycine + L-Cysteine in the c0sr. Gly-Cys aminopeptidase (EC 3.4.11.2), encoded by fig|6666666.1104745.peg.1364 or fig|6666666.1104745.peg.2866.
- gly-glu-L + H2O <=> L-Glutamate + Glycine in the c0sr. methionyl aminopeptidase, encoded by fig|6666666.1104745.peg.1364 or fig|6666666.1104745.peg.2866.
- 10-Formyltetrahydrofolate + ATP + L-Glutamate => 10-Formyl-THF-L-glutamate + ADP + Phosphate + H+ in the c0sr. 10-Formyltetrahydrofolate:L-glutamate ligase (ADP-forming) (EC 6.3.2.12, 6.3.2.17), encoded by (fig|6666666.1104745.peg.903) and (fig|6666666.1104745.peg.903).
- ala-L-glu-L + H2O <=> L-Glutamate + L-Alanine in the c0sr. methionyl aminopeptidase, encoded by fig|6666666.1104745.peg.1364 or fig|6666666.1104745.peg.2866.
- 4-Hydroxy-L-glutamate + 2-Oxoglutarate <=> 4-Hydroxy-2-oxoglutarate + L-Glutamate in the c0sr. 4-Hydroxy-L-glutamate:2-oxoglutarate aminotransferase (EC 2.6.1.23), encoded by fig|6666666.1104745.peg.1314 or fig|6666666.1104745.peg.889 or fig|6666666.1104745.peg.2553 or fig|6666666.1104745.peg.2901.
- ATP + L-Glutamate + H+ <=> L-Glutamyl 1-phosphate + ADP in the c0sr. ATP:L-glutamate 1-phosphotransferase (EC 2.7.2.13), encoded by fig|6666666.1104745.peg.131.
- ala-L-Thr-L + H2O <=> L-Threonine + L-Alanine in the c0sr. methionyl aminopeptidase, encoded by fig|6666666.1104745.peg.1364 or fig|6666666.1104745.peg.2866.
- Ala-Gln + H2O <=> L-Alanine + L-Glutamine in the c0sr. aminopeptidase (EC 3.4.13.18), encoded by fig|6666666.1104745.peg.1364 or fig|6666666.1104745.peg.2866.
- ala-L-asp-L + H2O <=> L-Alanine + L-Aspartate in the c0sr. aminopeptidase (EC 3.4.13.18), encoded by fig|6666666.1104745.peg.1364 or fig|6666666.1104745.peg.2866.
- Ala-His + H2O <=> L-Alanine + L-Histidine in the c0sr. aminopeptidase (EC 3.4.13.18), encoded by fig|6666666.1104745.peg.1364 or fig|6666666.1104745.peg.2866.
- met-L-ala-L + H2O + H+ <=> L-Alanine + L-Methionine in the c0sr. methionyl aminopeptidase, encoded by fig|6666666.1104745.peg.1364 or fig|6666666.1104745.peg.2866.
- 0.0250106 Peptidoglycan polymer (n subunits) + 0.154519 L-Phenylalanine + 0.010648 Phosphatidylglycerol dioctadecanoyl + 0.00309647 FAD + Protein biosynthesis + 0.010648 phosphatidylethanolamine dioctadecanoyl + 0.010648 Diisoheptadecanoylphosphatidylglycerol + 0.285438 L-Lysine + 0.135407 GTP + 0.00309647 CoA + 0.00309647 Ca2+ + 0.0160207 dGTP + 0.00309647 Siroheme + 40.1102 ATP + 0.241799 L-Isoleucine + 0.00309647 NAD + 0.00309647 Pyridoxal phosphate + 0.010648 Isoheptadecanoylcardiolipin (B. subtilis) + 0.010648 Dianteisoheptadecanoylphosphatidylethanolamine + 0.211073 L-Threonine + 0.120677 L-Tyrosine + 0.246697 L-Arginine + 0.00309647 Mn2+ + 0.0908319 UTP + 0.00309647 ACP + 0.427934 L-Alanine + 0.00309647 Mg + 0.352233 L-Valine + 0.00309647 NADP + DNA replication + 0.375389 L-Leucine + 0.0792636 L-Histidine + 0.010648 Anteisoheptadecanoylcardiolipin (B. subtilis) + 0.00309647 Heme + 0.00309647 Cu2+ + 0.0160207 dCTP + 0.00309647 fe3 + RNA transcription + 0.00309647 Putrescine + 0.00309647 K+ + 0.010648 Diisoheptadecanoylphosphatidylethanolamine + 0.00309647 10-Formyltetrahydrofolate + 0.0472019 L-Tryptophan + 0.010648 Stearoylcardiolipin (B. subtilis) + 0.00309647 Co2+ + 0.0250106 core oligosaccharide lipid A + 0.00309647 Sulfate + 0.219088 L-Glutamine + 0.50987 Glycine + 0.0841036 CTP + 0.00309647 Riboflavin + 0.00309647 Zn2+ + 0.0250106 Bactoprenyl diphosphate + 0.0160207 dATP + 0.0160207 TTP + 0.00309647 5-Methyltetrahydrofolate + 0.184355 L-Proline + 0.00309647 GSH + 0.00309647 S-Adenosyl-L-methionine + 0.00309647 Calomide + 0.010648 Dianteisoheptadecanoylphosphatidylglycerol + 0.0761465 L-Cysteine + 0.00309647 Cl- => Biomass + 0.00309647 Dimethylbenzimidazole + 0.00309647 apo-ACP + 39.9969 Phosphate + 0.0250106 Peptidoglycan polymer (n-1 subunits) + 0.00309647 Cobinamide + 40 H+ + 40 ADP in the c0sr. GramNegativeBiomass auto biomass, no gene assigned.
- Peptidoglycan polymer (n-1 subunits) + Undecaprenyl-diphospho-N-acetylmuramoyl--N-acetylglucosamine-L-ala-D-glu-meso-2-6-diaminopimeloyl-D-ala-D-ala <=> Peptidoglycan polymer (n subunits) + Bactoprenyl diphosphate in the c0sr. Peptidoglycan subunit synthesis, encoded by fig|6666666.1104745.peg.417 or fig|6666666.1104745.peg.2873.
- Gly-Met + H2O <=> Glycine + L-Methionine in the c0sr. aminopeptidase (EC 3.4.13.18), encoded by fig|6666666.1104745.peg.1364 or fig|6666666.1104745.peg.2866.
- Gly-Leu + H2O <=> Glycine + L-Leucine in the c0sr. Gly-Leu aminopeptidase (EC 3.4.11.2), encoded by fig|6666666.1104745.peg.1364 or fig|6666666.1104745.peg.2866.
- Glycodeoxycholate + H2O <=> Glycine + Deoxycholate in the c0sr. Glycodeoxycholate amidohydrolase (EC 3.5.1.24), encoded by fig|6666666.1104745.peg.2892 or fig|6666666.1104745.peg.1292 or fig|6666666.1104745.peg.1304 or fig|6666666.1104745.peg.2749 or fig|6666666.1104745.peg.1230 or fig|6666666.1104745.peg.1610 or fig|6666666.1104745.peg.37 or fig|6666666.1104745.peg.2614 or fig|6666666.1104745.peg.1528 or fig|6666666.1104745.peg.2882 or fig|6666666.1104745.peg.2305.
- gly-asn-L + H2O <=> Glycine + L-Asparagine in the c0sr. methionyl aminopeptidase, encoded by fig|6666666.1104745.peg.1364 or fig|6666666.1104745.peg.2866.
- Taurodeoxycholate + H2O <=> Deoxycholate + Taurine in the c0sr. Taurodeoxycholate amidohydrolase (EC 3.5.1.24), encoded by fig|6666666.1104745.peg.2614 or fig|6666666.1104745.peg.2305 or fig|6666666.1104745.peg.2882 or fig|6666666.1104745.peg.1528 or fig|6666666.1104745.peg.1610 or fig|6666666.1104745.peg.37 or fig|6666666.1104745.peg.1304 or fig|6666666.1104745.peg.1230 or fig|6666666.1104745.peg.2749 or fig|6666666.1104745.peg.1292 or fig|6666666.1104745.peg.2892.
- H2O + 2 NAD + L-Histidinol <=> 2 NADH + 3 H+ + L-Histidine in the c0sr. L-Histidinol:NAD+ oxidoreductase (EC 1.1.1.23), encoded by fig|6666666.1104745.peg.2517.
- ATP + L-Tyrosine + L-Cysteine + 1-deoxy-D-xylulose5-phosphate => 4-Hydroxy-benzylalcohol + H2O + CO2 + PPi + AMP + L-Alanine + 2 H+ + 4-Methyl-5--2-phosphoethyl-thiazole in the c0sr. thiazole phosphate synthesis, encoded by unknown genes and (fig|6666666.1104745.peg.655).
- Amide + H2O <=> NH3 + Carboxylic acid in the c0sr. rxn07056 (EC 3.5.1.1, 3.5.1.12, 3.5.1.19), encoded by fig|6666666.1104745.peg.689.
- fa6 + ATP + CoA => AMP + fa6coa + PPi in the c0sr. FACOAL160(ISO) (EC 6.2.1.3), encoded by fig|6666666.1104745.peg.1851.
- 14-methyl-pentadecanoyl-ACP + CoA + 2 H+ <=> fa6coa + ACP in the c0sr. 14-methyl-pentadecanoyl-ACP:[acyl-carrier-protein] transferase (EC 2.3.1.0), encoded by fig|6666666.1104745.peg.1147.
- Myristoyl-ACP + CoA <=> Myristoyl-CoA + ACP in the c0sr. Acyl carrier protein acetyltransferase, encoded by fig|6666666.1104745.peg.1147.
- Octodecanoyl-ACP + CoA + H+ <=> strcoa + ACP in the c0sr. stearyl-ACP:[acyl-carrier-protein] transferase (EC 2.3.1.3), encoded by fig|6666666.1104745.peg.1147.
- CoA + 2 H+ + 13-methyl-tetra-decanoyl-ACP <=> fa3coa + ACP in the c0sr. 13-methyl-tetra-decanoyl-ACP:[acyl-carrier-protein] transferase (EC 2.3.1.0), encoded by fig|6666666.1104745.peg.1147.
- 2-Methylbutyryl-CoA + ACP <=> 2-methylbutyryl-ACP + CoA + H+ in the c0sr. 2-methylbutanoyl-CoA:[acyl-carrier-protein] transferase (EC 2.3.1.0), encoded by fig|6666666.1104745.peg.1147.
- Malonyl-acyl-carrierprotein- + 2-methylbutyryl-ACP => 4-methyl-3-oxo-hexanoyl-ACP + CO2 + ACP in the c0sr. 4-methyl-3-oxo-hexanoyl-ACP:malonyl-[acyl-carrier-protein] C-acyltransferase (decarboxylating) (EC 2.3.1.0), encoded by (fig|6666666.1104745.peg.1151) and unknown gene.
- Isobutyryl-CoA + ACP <=> isobutyryl-ACP + CoA + H+ in the c0sr. 2-methylpropionyl-CoA:[acyl-carrier-protein] transferase (EC 2.3.1.0), encoded by fig|6666666.1104745.peg.1147.
- Malonyl-acyl-carrierprotein- + isobutyryl-ACP => 4-methyl-3-oxo-pentanoyl-ACP + CO2 + ACP in the c0sr. 2-methylpropionyl-ACP:malonyl-[acyl-carrier-protein] C-acyltransferase (decarboxylating) (EC 2.3.1.0), encoded by (fig|6666666.1104745.peg.1151) and unknown gene.
- 14-methyl-hexa-decanoyl-ACP + CoA + 2 H+ <=> fa12coa + ACP in the c0sr. 14-methyl-hexa-decanoyl-ACP:[acyl-carrier-protein] transferase (EC 2.3.1.0), encoded by fig|6666666.1104745.peg.1147.
- fa12coa + Glycerol-3-phosphate => 1-anteisoheptadecanoyl-sn-glycerol 3-phosphate + CoA in the c0sr. anteisoheptadecanoyl-glycerol-3-phosphate O-acyltransferase (EC 2.3.1.15), encoded by unknown gene.
- fa12coa + 1-anteisoheptadecanoyl-sn-glycerol 3-phosphate => 1,2-dianteisoheptadecanoyl-sn-glycerol 3-phosphate + H+ + CoA in the c0sr. anteisoheptadecanoyl-1-acylglycerol-3-phosphate O-acyltransferase (EC 2.3.1.51), encoded by unknown gene.
- 1,2-dianteisoheptadecanoyl-sn-glycerol 3-phosphate + CTP <=> PPi + H+ + CDP-1,2-dianteisoheptadecanoylglycerol in the c0sr. anteisoheptadecanoyl-phosphatidate cytidylyltransferase (EC 2.7.7.41), encoded by fig|6666666.1104745.peg.1135.
- CDP-1,2-dianteisoheptadecanoylglycerol + L-Serine => Dianteisoheptadecanoylphosphatidylserine + CMP + 2 H+ in the c0sr. anteisoheptadecanoyl-CDPdiacylglycerol-serine O-phosphatidyltransferase (EC 2.7.8.8), encoded by fig|6666666.1104745.peg.2291.
- 2 H+ + Dianteisoheptadecanoylphosphatidylserine <=> Dianteisoheptadecanoylphosphatidylethanolamine + CO2 in the c0sr. anteisoheptadecanoyl-phosphatidylserine decarboxylase (EC 4.1.1.65), encoded by fig|6666666.1104745.peg.2290.
- CDP-1,2-dianteisoheptadecanoylglycerol + Glycerol-3-phosphate => Dianteisoheptadecanoylphosphatidylglycerophosphate + CMP in the c0sr. anteisoheptadecanoyl-CDPdiacylglycerol:sn-glycerol-3-phosphate 3-phosphatidyltransferase (EC 2.7.8.5), encoded by unknown gene.
- Dianteisoheptadecanoylphosphatidylglycerophosphate + H2O => Dianteisoheptadecanoylphosphatidylglycerol + Phosphate + H+ in the c0sr. anteisoheptadecanoyl-Phosphatidylglycerophosphate phosphohydrolase (EC 3.1.3.27), encoded by unknown gene.
- 2 Dianteisoheptadecanoylphosphatidylglycerol => Anteisoheptadecanoylcardiolipin (B. subtilis) + Glycerol in the c0sr. anteisoheptadecanoyl-cardiolipin synthase, encoded by unknown gene.
- H+ + Glycerol + Glycerol-3-phosphate => Glycerophosphoglycerol + H2O in the c0sr. Glycerophosphodiester phosphodiesterase (Glycerophosphoglycerol) (EC 3.1.4.46), encoded by unknown gene.
- ocdca + Glycerophosphoglycerol + H+ => 1-Acyl-sn-glycero-3-phosphoglycerol octadecanoyl + H2O in the c0sr. Lysophospholipase L1 (2-acylglycerophosphoglycerol, n-C18:0) (periplasm) (EC 3.1.1.5), encoded by unknown gene.
- 1-Acyl-sn-glycero-3-phosphoglycerol octadecanoyl + H+ + ocdca => Phosphatidylglycerol dioctadecanoyl + H2O in the c0sr. Phospholipase A2 (phosphatidylglycerol, n-C18:0) (periplasm) (EC 3.1.1.4), encoded by unknown gene.
- 2 Phosphatidylglycerol dioctadecanoyl => Stearoylcardiolipin (B. subtilis) + Glycerol in the c0sr. stearoyl-cardiolipin synthase, encoded by unknown gene.
- 12-methyl-tetra-decanoyl-ACP + CoA + 2 H+ <=> fa4coa + ACP in the c0sr. 12-methyl-tetra-decanoyl-ACP:[acyl-carrier-protein] transferase (EC 2.3.1.0), encoded by fig|6666666.1104745.peg.1147.
- CoA + 2 H+ + 12-methyl-tridecanoyl-ACP <=> fa1coa + ACP in the c0sr. 12-methyl-tridecanoyl-ACP:[acyl-carrier-protein] transferase (EC 2.3.1.0), encoded by fig|6666666.1104745.peg.1147.
- 15-methyl-hexa-decanoyl-ACP + CoA + 2 H+ <=> fa11coa + ACP in the c0sr. 15-methyl-hexa-decanoyl-ACP:[acyl-carrier-protein] transferase (EC 2.3.1.0), encoded by fig|6666666.1104745.peg.1147.
- 1-isoheptadecanoyl-sn-glycerol 3-phosphate + fa11coa => H+ + CoA + 1,2-diisoheptadecanoyl-sn-glycerol 3-phosphate in the c0sr. isoheptadecanoyl-1-acylglycerol-3-phosphate O-acyltransferase (EC 2.3.1.51), encoded by unknown gene.
- 1,2-diisoheptadecanoyl-sn-glycerol 3-phosphate + CTP <=> PPi + H+ + CDP-1,2-diisoheptadecanoylglycerol in the c0sr. isoheptadecanoyl-phosphatidate cytidylyltransferase (EC 2.7.7.41), encoded by fig|6666666.1104745.peg.1135.
- CDP-1,2-diisoheptadecanoylglycerol + L-Serine => Diisoheptadecanoylphosphatidylserine + CMP + 2 H+ in the c0sr. isoheptadecanoyl-CDPdiacylglycerol-serine O-phosphatidyltransferase (EC 2.7.8.8), encoded by fig|6666666.1104745.peg.2291.
- 2 H+ + Diisoheptadecanoylphosphatidylserine <=> Diisoheptadecanoylphosphatidylethanolamine + CO2 in the c0sr. isoheptadecanoyl-phosphatidylserine decarboxylase (EC 4.1.1.65), encoded by fig|6666666.1104745.peg.2290.
- CDP-1,2-diisoheptadecanoylglycerol + Glycerol-3-phosphate => Diisoheptadecanoylphosphatidylglycerophosphate + CMP in the c0sr. isoheptadecanoyl-CDPdiacylglycerol:sn-glycerol-3-phosphate 3-phosphatidyltransferase (EC 2.7.8.5), encoded by unknown gene.
- H2O + Diisoheptadecanoylphosphatidylglycerophosphate => Diisoheptadecanoylphosphatidylglycerol + H+ + Phosphate in the c0sr. isoheptadecanoyl-Phosphatidylglycerophosphate phosphohydrolase (EC 3.1.3.27), encoded by unknown gene.
- 2 Diisoheptadecanoylphosphatidylglycerol => Isoheptadecanoylcardiolipin (B. subtilis) + Glycerol in the c0sr. isoheptadecanoyl-cardiolipin synthase, encoded by unknown gene.
- Glycerol-3-phosphate + fa11coa => 1-isoheptadecanoyl-sn-glycerol 3-phosphate + CoA in the c0sr. isoheptadecanoyl-glycerol-3-phosphate O-acyltransferase (EC 2.3.1.15), encoded by unknown gene.
- Isovaleryl-CoA + ACP <=> CoA + H+ + isovaleryl-ACP in the c0sr. 3-methylbutanoyl-CoA:[acyl-carrier-protein] transferase (EC 2.3.1.0), encoded by fig|6666666.1104745.peg.1147.
- isovaleryl-ACP + Malonyl-acyl-carrierprotein- => 5-methyl-3-oxo-hexanoyl-ACP + CO2 + ACP in the c0sr. 3-methylbutanoyl-ACP:malonyl-[acyl-carrier-protein] C-acyltransferase (decarboxylating) (EC 2.3.1.0), encoded by unknown gene and (fig|6666666.1104745.peg.1151).
- ACP + Myristoyl-ACP + H2O + CO2 + 2 NADP => Dodecanoyl-ACP + 2 H+ + Malonyl-acyl-carrierprotein- + 2 NADPH in the c0sr. fatty-acyl-ACP synthase (n-C14:0ACP), mitochondrial, encoded by unknown gene.
- Malonyl-acyl-carrierprotein- + 7-methyl-octanoyl-ACP => 9-methyl-3-oxo-decanoyl-ACP + CO2 + ACP in the c0sr. 7-methyl-octanoyl-ACP:malonyl-[acyl-carrier-protein] C-acyltransferase (decarboxylating) (EC 2.3.1.0), encoded by unknown gene and (fig|6666666.1104745.peg.1151).
- NADPH + 9-methyl-3-oxo-decanoyl-ACP + H+ => 9-methyl-3-hydroxy-decanoyl-ACP + NADP in the c0sr. 9-methyl-3-oxo-decanoyl-ACP:NADP+ oxidoreductase (EC 1.1.1.0), encoded by unknown gene.
- 9-methyl-3-hydroxy-decanoyl-ACP => 9-methyl-trans-dec-2-enoyl-ACP + H2O in the c0sr. 9-methyl-3-hydroxy-decanoyl-ACP hydro-lyase (EC 4.2.1.0), encoded by unknown gene.
- 9-methyl-trans-dec-2-enoyl-ACP + NADH + H+ => NAD + 9-methyl-decanoyl-ACP in the c0sr. 9-methyl-trans-dec-2-enoyl-ACP:NAD+ oxidoreductase (A-specific) (EC 1.3.1.0), encoded by unknown gene.
- 9-methyl-decanoyl-ACP + Malonyl-acyl-carrierprotein- => 11-methyl-3-oxo-dodecanoyl-ACP + CO2 + ACP in the c0sr. 9-methyl-decanoyl-ACP:malonyl-[acyl-carrier-protein] C-acyltransferase (decarboxylating) (EC 2.3.1.0), encoded by (fig|6666666.1104745.peg.1151) and unknown gene.
- H+ + 11-methyl-3-oxo-dodecanoyl-ACP + NADPH => 11-methyl-3-hydroxy-dodecanoyl-ACP + NADP in the c0sr. 11-methyl-3-oxo-dodecanoyl-ACP:NADP+ oxidoreductase (EC 1.1.1.0), encoded by unknown gene.
- 11-methyl-3-hydroxy-dodecanoyl-ACP => H2O + 11-methyl-trans-dodec-2-enoyl-ACP in the c0sr. 11-methyl-3-hydroxy-dodecanoyl-ACP hydro-lyase (EC 4.2.1.0), encoded by unknown gene.
- 11-methyl-trans-dodec-2-enoyl-ACP + H+ + NADH => NAD + 11-methyl-dodecanoyl-ACP in the c0sr. 11-methyl-trans-dodec-2-enoyl-ACP:NAD+ oxidoreductase (A-specific) (EC 1.3.1.0), encoded by unknown gene.
- 11-methyl-dodecanoyl-ACP + Malonyl-acyl-carrierprotein- => 13-methyl-3-oxo-tetra-decanoyl-ACP + CO2 + ACP in the c0sr. 11-methyl-dodecanoyl-ACP:malonyl-[acyl-carrier-protein] C-acyltransferase (decarboxylating) (EC 2.3.1.0), encoded by (fig|6666666.1104745.peg.1151) and unknown gene.
- 13-methyl-3-oxo-tetra-decanoyl-ACP + NADPH + H+ => 13-methyl-3-hydroxy-tetra-decanoyl-ACP + NADP in the c0sr. 13-methyl-3-oxo-tetra-decanoyl-ACP:NADP+ oxidoreductase (EC 1.1.1.0), encoded by unknown gene.
- 13-methyl-3-hydroxy-tetra-decanoyl-ACP => 13-methyl-trans-tetra-dec-2-enoyl-ACP + H2O in the c0sr. 13-methyl-3-hydroxy-tetra-decanoyl-ACP hydro-lyase (EC 4.2.1.0), encoded by unknown gene.
- 13-methyl-trans-tetra-dec-2-enoyl-ACP + NADH + H+ => 13-methyl-tetra-decanoyl-ACP + NAD in the c0sr. 13-methyl-trans-tetra-dec-2-enoyl-ACP:NAD+ oxidoreductase (A-specific) (EC 1.3.1.0), encoded by unknown gene.
- 13-methyl-tetra-decanoyl-ACP + Malonyl-acyl-carrierprotein- => 15-methyl-3-oxo-hexa-decanoyl-ACP + CO2 + ACP in the c0sr. 13-methyl-tetra-decanoyl-ACP:malonyl-[acyl-carrier-protein] C-acyltransferase (decarboxylating) (EC 2.3.1.0), encoded by unknown gene and (fig|6666666.1104745.peg.1151).
- H+ + 15-methyl-3-oxo-hexa-decanoyl-ACP + NADPH => 15-methyl-3-hydroxy-hexa-decanoyl-ACP + NADP in the c0sr. 15-methyl-3-oxo-hexa-decanoyl-ACP:NADP+ oxidoreductase (EC 1.1.1.0), encoded by unknown gene.
- 15-methyl-3-hydroxy-hexa-decanoyl-ACP => 15-methyl-trans-hexa-dec-2-enoyl-ACP + H2O in the c0sr. 15-methyl-3-hydroxy-hexa-decanoyl-ACP hydro-lyase (EC 4.2.1.0), encoded by unknown gene.
- NADPH + 15-methyl-trans-hexa-dec-2-enoyl-ACP + H+ => NADP + 15-methyl-hexa-decanoyl-ACP in the c0sr. 15-methyl-trans-hexa-dec-2-enoyl-ACP:NADP+ oxidoreductase (A-specific) (EC 1.3.1.0), encoded by unknown gene.
- 6-methyl-octanoyl-ACP + Malonyl-acyl-carrierprotein- => 8-methyl-3-oxo-decanoyl-ACP + CO2 + ACP in the c0sr. 6-methyl-octanoyl-ACP:malonyl-[acyl-carrier-protein] C-acyltransferase (decarboxylating) (EC 2.3.1.0), encoded by unknown gene and (fig|6666666.1104745.peg.1151).
- H+ + 8-methyl-3-oxo-decanoyl-ACP + NADPH => 8-methyl-3-hydroxy-decanoyl-ACP + NADP in the c0sr. 8-methyl-3-oxo-decanoyl-ACP:NADP+ oxidoreductase (EC 1.1.1.0), encoded by unknown gene.
- 8-methyl-3-hydroxy-decanoyl-ACP => 8-methyl-trans-dec-2-enoyl-ACP + H2O in the c0sr. 8-methyl-3-hydroxy-decanoyl-ACP hydro-lyase (EC 4.2.1.0), encoded by unknown gene.
- 8-methyl-trans-dec-2-enoyl-ACP + H+ + NADH => 8-methyl-decanoyl-ACP + NAD in the c0sr. 8-methyl-trans-dec-2-enoyl-ACP:NAD+ oxidoreductase (A-specific) (EC 1.3.1.0), encoded by unknown gene.
- 8-methyl-decanoyl-ACP + Malonyl-acyl-carrierprotein- => 10-methyl-3-oxo-dodecanoyl-ACP + CO2 + ACP in the c0sr. 8-methyl-decanoyl-ACP:malonyl-[acyl-carrier-protein] C-acyltransferase (decarboxylating) (EC 2.3.1.0), encoded by (fig|6666666.1104745.peg.1151) and unknown gene.
- H+ + NADPH + 10-methyl-3-oxo-dodecanoyl-ACP => 10-methyl-3-hydroxy-dodecanoyl-ACP + NADP in the c0sr. 10-methyl-3-oxo-dodecanoyl-ACP:NADP+ oxidoreductase (EC 1.1.1.0), encoded by unknown gene.
- 10-methyl-3-hydroxy-dodecanoyl-ACP => H2O + 10-methyl-trans-dodec-2-enoyl-ACP in the c0sr. 10-methyl-3-hydroxy-dodecanoyl-ACP hydro-lyase (EC 4.2.1.0), encoded by unknown gene.
- 10-methyl-trans-dodec-2-enoyl-ACP + NADPH + H+ => NADP + 10-methyl-dodecanoyl-ACP in the c0sr. 10-methyl-trans-dodec-2-enoyl-ACP:NADP+ oxidoreductase (A-specific) (EC 1.3.1.0), encoded by unknown gene.
- 10-methyl-dodecanoyl-ACP + Malonyl-acyl-carrierprotein- => 12-methyl-3-oxo-tetra-decanoyl-ACP + CO2 + ACP in the c0sr. 10-methyl-dodecanoyl-ACP:malonyl-[acyl-carrier-protein] C-acyltransferase (decarboxylating) (EC 2.3.1.0), encoded by unknown gene and (fig|6666666.1104745.peg.1151).
- 12-methyl-3-oxo-tetra-decanoyl-ACP + H+ + NADPH => 12-methyl-3-hydroxy-tetra-decanoyl-ACP + NADP in the c0sr. 12-methyl-3-oxo-tetra-decanoyl-ACP:NADP+ oxidoreductase (EC 1.1.1.0), encoded by unknown gene.
- 12-methyl-3-hydroxy-tetra-decanoyl-ACP => 12-methyl-trans-tetra-dec-2-enoyl-ACP + H2O in the c0sr. 12-methyl-3-hydroxy-tetra-decanoyl-ACP hydro-lyase (EC 4.2.1.0), encoded by unknown gene.
- H+ + NADH + 12-methyl-trans-tetra-dec-2-enoyl-ACP => 12-methyl-tetra-decanoyl-ACP + NAD in the c0sr. 12-methyl-trans-tetra-dec-2-enoyl-ACP:NAD+ oxidoreductase (A-specific) (EC 1.3.1.0), encoded by unknown gene.
- Malonyl-acyl-carrierprotein- + 12-methyl-tetra-decanoyl-ACP => 14-methyl-3-oxo-hexa-decanoyl-ACP + CO2 + ACP in the c0sr. 12-methyl-tetra-decanoyl-ACP:malonyl-[acyl-carrier-protein] C-acyltransferase (decarboxylating) (EC 2.3.1.0), encoded by unknown gene and (fig|6666666.1104745.peg.1151).
- H+ + 14-methyl-3-oxo-hexa-decanoyl-ACP + NADPH => 14-methyl-3-hydroxy-hexa-decanoyl-ACP + NADP in the c0sr. 14-methyl-3-oxo-hexa-decanoyl-ACP:NADP+ oxidoreductase (EC 1.1.1.0), encoded by unknown gene.
- 14-methyl-3-hydroxy-hexa-decanoyl-ACP => 14-methyl-trans-hexa-dec-2-enoyl-ACP + H2O in the c0sr. 14-methyl-3-hydroxy-hexa-decanoyl-ACP hydro-lyase (EC 4.2.1.0), encoded by unknown gene.
- H+ + 14-methyl-trans-hexa-dec-2-enoyl-ACP + NADPH => 14-methyl-hexa-decanoyl-ACP + NADP in the c0sr. 14-methyl-trans-hexa-dec-2-enoyl-ACP:NADP+ oxidoreductase (A-specific) (EC 1.3.1.0), encoded by unknown gene.
- 4-methyl-pentanoyl-ACP + Malonyl-acyl-carrierprotein- => 6-methyl-3-oxo-heptanoyl-ACP + CO2 + ACP in the c0sr. 4-methyl-pentanoyl-ACP:malonyl-[acyl-carrier-protein] C-acyltransferase (decarboxylating) (EC 2.3.1.0), encoded by unknown gene and (fig|6666666.1104745.peg.1151).
- 6-methyl-heptanoyl-ACP + Malonyl-acyl-carrierprotein- => 8-methyl-3-oxo-nonanoyl-ACP + CO2 + ACP in the c0sr. 6-methyl-heptanoyl-ACP:malonyl-[acyl-carrier-protein] C-acyltransferase (decarboxylating) (EC 2.3.1.0), encoded by (fig|6666666.1104745.peg.1151) and unknown gene.
- 12-methyl-tridecanoyl-ACP + Malonyl-acyl-carrierprotein- => 14-methyl-3-oxo-pentadecanoyl-ACP + CO2 + ACP in the c0sr. 12-methyl-tridecanoyl-ACP:malonyl-[acyl-carrier-protein] C-acyltransferase (decarboxylating) (EC 2.3.1.0), encoded by unknown gene and (fig|6666666.1104745.peg.1151).
- 5-methyl-hexanoyl-ACP + Malonyl-acyl-carrierprotein- => 7-methyl-3-oxo-octanoyl-ACP + CO2 + ACP in the c0sr. 5-methyl-hexanoyl-ACP:malonyl-[acyl-carrier-protein] C-acyltransferase (decarboxylating) (EC 2.3.1.0), encoded by unknown gene and (fig|6666666.1104745.peg.1151).
- NADPH + H+ + 7-methyl-3-oxo-octanoyl-ACP => NADP + 7-methyl-3-hydroxy-octanoyl-ACP in the c0sr. 7-methyl-3-oxo-octanoyl-ACP:NADP+ oxidoreductase (EC 1.1.1.0), encoded by unknown gene.
- 7-methyl-3-hydroxy-octanoyl-ACP => 7-methyl-trans-oct-2-enoyl-ACP + H2O in the c0sr. 7-methyl-3-hydroxy-octanoyl-ACP hydro-lyase (EC 4.2.1.0), encoded by unknown gene.
- 7-methyl-trans-oct-2-enoyl-ACP + NADPH + H+ => NADP + 7-methyl-octanoyl-ACP in the c0sr. 7-methyl-trans-oct-2-enoyl-ACP:NADP+ oxidoreductase (A-specific) (EC 1.3.1.0), encoded by unknown gene.
- 4-methyl-hexanoyl-ACP + Malonyl-acyl-carrierprotein- => 6-methyl-3-oxo-octanoyl-ACP + CO2 + ACP in the c0sr. 4-methyl-hexanoyl-ACP:malonyl-[acyl-carrier-protein] C-acyltransferase (decarboxylating) (EC 2.3.1.0), encoded by unknown gene and (fig|6666666.1104745.peg.1151).
- H+ + 6-methyl-3-oxo-octanoyl-ACP + NADPH => 6-methyl-3-hydroxy-octanoyl-ACP + NADP in the c0sr. 6-methyl-3-oxo-octanoyl-ACP:NADP+ oxidoreductase (EC 1.1.1.0), encoded by unknown gene.
- 6-methyl-3-hydroxy-octanoyl-ACP => 6-methyl-trans-oct-2-enoyl-ACP + H2O in the c0sr. 6-methyl-3-hydroxy-octanoyl-ACP hydro-lyase (EC 4.2.1.0), encoded by unknown gene.
- 6-methyl-trans-oct-2-enoyl-ACP + NADH + H+ => NAD + 6-methyl-octanoyl-ACP in the c0sr. 6-methyl-trans-oct-2-enoyl-ACP:NAD+ oxidoreductase (A-specific) (EC 1.3.1.0), encoded by unknown gene.
- hexadecanoyl-acp + Malonyl-acyl-carrierprotein- => 3-Oxooctodecanoyl-ACP + CO2 + ACP in the c0sr. 3-Oxooctodecanoyl-ACP:malonyl-[acyl-carrier-protein] C-acyltransferase (decarboxylating) (EC 2.3.1.0), encoded by unknown gene and (fig|6666666.1104745.peg.1151).
- 8-methyl-nonanoyl-ACP + Malonyl-acyl-carrierprotein- => 10-methyl-3-oxo-undecanoyl-ACP + CO2 + ACP in the c0sr. 8-methyl-nonanoyl-ACP:malonyl-[acyl-carrier-protein] C-acyltransferase (decarboxylating) (EC 2.3.1.0), encoded by (fig|6666666.1104745.peg.1151) and unknown gene.
- 10-methyl-undecanoyl-ACP + Malonyl-acyl-carrierprotein- => 12-methyl-3-oxo-tridecanoyl-ACP + CO2 + ACP in the c0sr. 10-methyl-undecanoyl-ACP:malonyl-[acyl-carrier-protein] C-acyltransferase (decarboxylating) (EC 2.3.1.0), encoded by (fig|6666666.1104745.peg.1151) and unknown gene.
- H+ + NADPH + 5-methyl-3-oxo-hexanoyl-ACP => 5-methyl-3-hydroxy-hexanoyl-ACP + NADP in the c0sr. 5-methyl-3-oxo-hexanoyl-ACP:NADP+ oxidoreductase (EC 1.1.1.0), encoded by unknown gene.
- 5-methyl-3-hydroxy-hexanoyl-ACP => 5-methyl-trans-hex-2-enoyl-ACP + H2O in the c0sr. 5-methyl-3-hydroxy-hexanoyl-ACP hydro-lyase (EC 4.2.1.0), encoded by unknown gene.